# Biosynthesis of secondary metabolites - Streptococcus parapneumoniae
KEGG pathway spam01110
Organism: Streptococcus parapneumoniae (Prokaryotes > Bacteria > Bacilli > Streptococcus)
Projected from a reference pathway through KEGG orthologs, so not all of it need apply to this organism.
Only part of this genome's gene assignments is listed here.
Class: Pathway map

## Valine/isoleucine biosynthesis, pyruvate => valine / 2-oxobutanoate => isoleucine (module M00019, complete in this genome)
1. Pyruvate <=> (S)-2-Acetolactate. (S)-2-Acetolactate + CO2 <=> 2 Pyruvate (R00226, EC 2.2.1.6). Catalysed by acetolactate synthase I/II/III large subunit: ilvB (SP4011_18160); acetolactate synthase I/III small subunit: ilvH (SP4011_18150).
2. (S)-2-Acetolactate <=> 3-Hydroxy-3-methyl-2-oxobutanoic acid (R05071, EC 1.1.1.86). Catalysed by ketol-acid reductoisomerase: ilvC (SP4011_18140).
3. 3-Hydroxy-3-methyl-2-oxobutanoic acid <=> (R)-2,3-Dihydroxy-3-methylbutanoate. (R)-2,3-Dihydroxy-3-methylbutanoate + NADP+ <=> 3-Hydroxy-3-methyl-2-oxobutanoic acid + NADPH + H+ (R04440, EC 1.1.1.86). Catalysed by ketol-acid reductoisomerase: ilvC.
  Alternative to steps 2-3: (S)-2-Acetolactate => (R)-2,3-Dihydroxy-3-methylbutanoate. (R)-2,3-Dihydroxy-3-methylbutanoate + NADP+ <=> (S)-2-Acetolactate + NADPH + H+ (R04439, EC 1.1.1.86). Catalysed by ketol-acid reductoisomerase: ilvC.
4. (R)-2,3-Dihydroxy-3-methylbutanoate <=> 3-Methyl-2-oxobutanoic acid. (R)-2,3-Dihydroxy-3-methylbutanoate <=> 3-Methyl-2-oxobutanoic acid + H2O (R04441, EC 4.2.1.9). Catalysed by dihydroxy-acid dehydratase: ilvD (SP4011_01500).
5. 3-Methyl-2-oxobutanoic acid <=> L-Valine. L-Valine + 2-Oxoglutarate <=> 3-Methyl-2-oxobutanoic acid + L-Glutamate (R01214, EC 2.6.1.42). Catalysed by branched-chain amino acid aminotransferase: ilvE (SP4011_14530).
6. New starting compound: 2-Oxobutanoate <=> (S)-2-Aceto-2-hydroxybutanoate. Pyruvate + 2-Oxobutanoate <=> (S)-2-Aceto-2-hydroxybutanoate + CO2 (R08648, EC 2.2.1.6). Catalysed by acetolactate synthase I/II/III large subunit: ilvB; acetolactate synthase I/III small subunit: ilvH.
7. (S)-2-Aceto-2-hydroxybutanoate <=> (R)-3-Hydroxy-3-methyl-2-oxopentanoate (R05069, EC 1.1.1.86). Catalysed by ketol-acid reductoisomerase: ilvC.
8. (R)-3-Hydroxy-3-methyl-2-oxopentanoate <=> (R)-2,3-Dihydroxy-3-methylpentanoate. (R)-2,3-Dihydroxy-3-methylpentanoate + NADP+ <=> (R)-3-Hydroxy-3-methyl-2-oxopentanoate + NADPH + H+ (R05068, EC 1.1.1.86). Catalysed by ketol-acid reductoisomerase: ilvC.
9. (R)-2,3-Dihydroxy-3-methylpentanoate <=> (S)-3-Methyl-2-oxopentanoic acid. (R)-2,3-Dihydroxy-3-methylpentanoate <=> (S)-3-Methyl-2-oxopentanoic acid + H2O (R05070, EC 4.2.1.9). Catalysed by dihydroxy-acid dehydratase: ilvD.
10. (S)-3-Methyl-2-oxopentanoic acid <=> L-Isoleucine. L-Isoleucine + 2-Oxoglutarate <=> (S)-3-Methyl-2-oxopentanoic acid + L-Glutamate (R02199, EC 2.6.1.42). Catalysed by branched-chain amino acid aminotransferase: ilvE.

## Leucine biosynthesis, 2-oxoisovalerate => 2-oxoisocaproate (module M00432, complete in this genome)
1. 3-Methyl-2-oxobutanoic acid + Acetyl-CoA <=> alpha-Isopropylmalate. alpha-Isopropylmalate + CoA <=> Acetyl-CoA + 3-Methyl-2-oxobutanoic acid + H2O (R01213, EC 2.3.3.13). Catalysed by 2-isopropylmalate synthase: leuA (SP4011_09170).
2. alpha-Isopropylmalate <=> (2R,3S)-3-Isopropylmalate. alpha-Isopropylmalate <=> 2-Isopropylmaleate + H2O (R03968, EC 4.2.1.33). Catalysed by 3-isopropylmalate/(R)-2-methylmalate dehydratase large subunit: leuC (SP4011_09190); 3-isopropylmalate/(R)-2-methylmalate dehydratase small subunit: leuD (SP4011_09200). Then: (2R,3S)-3-Isopropylmalate <=> 2-Isopropylmaleate + H2O (R04001, EC 4.2.1.33). Catalysed by 3-isopropylmalate/(R)-2-methylmalate dehydratase large subunit: leuC; 3-isopropylmalate/(R)-2-methylmalate dehydratase small subunit: leuD.
3. (2R,3S)-3-Isopropylmalate => 4-Methyl-2-oxopentanoate. (2R,3S)-3-Isopropylmalate + NAD+ <=> (2S)-2-Isopropyl-3-oxosuccinate + NADH + H+ (R04426, EC 1.1.1.85). Catalysed by 3-isopropylmalate dehydrogenase: leuB (SP4011_09180). Then: 4-Methyl-2-oxopentanoate + CO2 <=> (2S)-2-Isopropyl-3-oxosuccinate (R01652). Non-enzymatic.

## Tryptophan biosynthesis, chorismate => tryptophan (module M00023, complete in this genome)
1. Chorismate <=> Anthranilate. Reaction R00985 or R00986.
2. Anthranilate <=> N-(5-Phospho-D-ribosyl)anthranilate. Reaction R01073.
3. N-(5-Phospho-D-ribosyl)anthranilate <=> 1-(2-Carboxyphenylamino)-1-deoxy-D-ribulose 5-phosphate (R03509, EC 5.3.1.24). Catalysed by phosphoribosylanthranilate isomerase: trpF (SP4011_04290).
4. 1-(2-Carboxyphenylamino)-1-deoxy-D-ribulose 5-phosphate <=> Indoleglycerol phosphate. 1-(2-Carboxyphenylamino)-1-deoxy-D-ribulose 5-phosphate <=> Indoleglycerol phosphate + CO2 + H2O (R03508, EC 4.1.1.48). Catalysed by indole-3-glycerol phosphate synthase: trpC (SP4011_04280).
5. Indoleglycerol phosphate <=> L-Tryptophan. L-Serine + Indoleglycerol phosphate <=> L-Tryptophan + D-Glyceraldehyde 3-phosphate + H2O (R02722, EC 4.2.1.20). Catalysed by tryptophan synthase alpha chain: trpA (SP4011_04310).

## C10-C20 isoprenoid biosynthesis, bacteria (module M00364, complete in this genome)
1. Dimethylallyl diphosphate + Isopentenyl diphosphate <=> Geranyl diphosphate. Dimethylallyl diphosphate + Isopentenyl diphosphate <=> Diphosphate + Geranyl diphosphate (R01658, EC 2.5.1.1). Catalysed by geranylgeranyl diphosphate synthase, type II: ispA (SP4011_09850).
2. Geranyl diphosphate + Isopentenyl diphosphate <=> trans,trans-Farnesyl diphosphate. Geranyl diphosphate + Isopentenyl diphosphate <=> Diphosphate + trans,trans-Farnesyl diphosphate (R02003, EC 2.5.1.10). Catalysed by geranylgeranyl diphosphate synthase, type II: ispA.
3. trans,trans-Farnesyl diphosphate + Isopentenyl diphosphate <=> Geranylgeranyl diphosphate. trans,trans-Farnesyl diphosphate + Isopentenyl diphosphate <=> Diphosphate + Geranylgeranyl diphosphate (R02061, EC 2.5.1.29). Catalysed by geranylgeranyl diphosphate synthase, type II: ispA.

## Cysteine biosynthesis, serine => cysteine (module M00021, complete in this genome)
1. L-Serine <=> O-Acetyl-L-serine. L-Serine + Acetyl-CoA <=> O-Acetyl-L-serine + CoA (R00586, EC 2.3.1.30). Catalysed by serine O-acetyltransferase: cysE (SP4011_16850).
2. O-Acetyl-L-serine + Hydrogen sulfide <=> L-Cysteine. O-Acetyl-L-serine + Hydrogen sulfide <=> L-Cysteine + Acetate (R00897, EC 2.5.1.47). Catalysed by cysteine synthase: cysK (SP4011_21770).

## Shikimate pathway, phosphoenolpyruvate + erythrose-4P => chorismate (module M00022, partly present)
1. Phosphoenolpyruvate + D-Erythrose 4-phosphate <=> 2-Dehydro-3-deoxy-D-arabino-heptonate 7-phosphate. Phosphoenolpyruvate + D-Erythrose 4-phosphate + H2O <=> 2-Dehydro-3-deoxy-D-arabino-heptonate 7-phosphate + Orthophosphate (R01826, EC 2.5.1.54). Catalysed by 3-deoxy-7-phosphoheptulonate synthase: aroG (SP4011_05270), aroF (SP4011_05280).
2. 2-Dehydro-3-deoxy-D-arabino-heptonate 7-phosphate <=> 3-Dehydroquinate. 2-Dehydro-3-deoxy-D-arabino-heptonate 7-phosphate <=> 3-Dehydroquinate + Orthophosphate (R03083, EC 4.2.3.4). Catalysed by 3-dehydroquinate synthase: aroB (SP4011_08300).
3. 3-Dehydroquinate <=> 3-Dehydroshikimate. 3-Dehydroquinate <=> 3-Dehydroshikimate + H2O (R03084, EC 4.2.1.10). Catalysed by 3-dehydroquinate dehydratase I: aroD (SP4011_08280).
4. 3-Dehydroshikimate <=> Shikimate. Reaction R02413.
5. Shikimate <=> Shikimate 3-phosphate. ATP + Shikimate <=> ADP + Shikimate 3-phosphate (R02412, EC 2.7.1.71). Catalysed by shikimate kinase: aroK (SP4011_08350).
6. Shikimate 3-phosphate <=> 5-O-(1-Carboxyvinyl)-3-phosphoshikimate. Phosphoenolpyruvate + Shikimate 3-phosphate <=> Orthophosphate + 5-O-(1-Carboxyvinyl)-3-phosphoshikimate (R03460, EC 2.5.1.19). Catalysed by 3-phosphoshikimate 1-carboxyvinyltransferase: aroA (SP4011_08340).
7. 5-O-(1-Carboxyvinyl)-3-phosphoshikimate <=> Chorismate. 5-O-(1-Carboxyvinyl)-3-phosphoshikimate <=> Chorismate + Orthophosphate (R01714, EC 4.2.3.5). Catalysed by chorismate synthase: aroC (SP4011_08310).

## Lysine biosynthesis, DAP aminotransferase pathway, aspartate => lysine (module M00527, partly present)
1. L-Aspartate <=> 4-Phospho-L-aspartate. Reaction R00480.
2. 4-Phospho-L-aspartate <=> L-Aspartate 4-semialdehyde. L-Aspartate 4-semialdehyde + Orthophosphate + NADP+ <=> 4-Phospho-L-aspartate + NADPH + H+ (R02291, EC 1.2.1.11). Catalysed by aspartate-semialdehyde dehydrogenase: asd (SP4011_13100).
3. L-Aspartate 4-semialdehyde <=> (2S,4S)-4-Hydroxy-2,3,4,5-tetrahydrodipicolinate. L-Aspartate 4-semialdehyde + Pyruvate <=> (2S,4S)-4-Hydroxy-2,3,4,5-tetrahydrodipicolinate + H2O (R10147, EC 4.3.3.7). Catalysed by 4-hydroxy-tetrahydrodipicolinate synthase: dapA (SP4011_13090).
4. (2S,4S)-4-Hydroxy-2,3,4,5-tetrahydrodipicolinate <=> 2,3,4,5-Tetrahydrodipicolinate. 2,3,4,5-Tetrahydrodipicolinate + NAD+ + H2O <=> (2S,4S)-4-Hydroxy-2,3,4,5-tetrahydrodipicolinate + NADH + H+ (R04198, EC 1.17.1.8). Catalysed by 4-hydroxy-tetrahydrodipicolinate reductase: dapB (SP4011_06660). Alternatively: 2,3,4,5-Tetrahydrodipicolinate + NADP+ + H2O <=> (2S,4S)-4-Hydroxy-2,3,4,5-tetrahydrodipicolinate + NADPH + H+ (R04199, EC 1.17.1.8). Catalysed by 4-hydroxy-tetrahydrodipicolinate reductase: dapB.
5. 2,3,4,5-Tetrahydrodipicolinate <=> LL-2,6-Diaminoheptanedioate. Reaction R07613.
6. LL-2,6-Diaminoheptanedioate <=> meso-2,6-Diaminoheptanedioate. Reaction R02735.
7. meso-2,6-Diaminoheptanedioate <=> L-Lysine. meso-2,6-Diaminoheptanedioate <=> L-Lysine + CO2 (R00451, EC 4.1.1.20). Catalysed by diaminopimelate decarboxylase: lysA (SP4011_02870).

## Threonine biosynthesis, aspartate => homoserine => threonine (module M00018, partly present)
1. L-Aspartate <=> 4-Phospho-L-aspartate. Reaction R00480.
2. 4-Phospho-L-aspartate <=> L-Aspartate 4-semialdehyde. Reaction R02291 (asd), as in step 2 of module M00527.
3. L-Aspartate 4-semialdehyde <=> L-Homoserine. L-Homoserine + NAD+ <=> L-Aspartate 4-semialdehyde + NADH + H+ (R01773, EC 1.1.1.3). Catalysed by homoserine dehydrogenase: thrA (SP4011_08440). Alternatively: L-Homoserine + NADP+ <=> L-Aspartate 4-semialdehyde + NADPH + H+ (R01775, EC 1.1.1.3). Catalysed by homoserine dehydrogenase: thrA.
4. L-Homoserine <=> O-Phospho-L-homoserine. ATP + L-Homoserine <=> ADP + O-Phospho-L-homoserine (R01771, EC 2.7.1.39). Catalysed by homoserine kinase: thrB (SP4011_08450).
5. O-Phospho-L-homoserine <=> L-Threonine. O-Phospho-L-homoserine + H2O <=> L-Threonine + Orthophosphate (R01466, EC 4.2.3.1). Catalysed by threonine synthase: thrC (SP4011_02110).

## Ornithine-ammonia cycle (module M00978, partly present)
1. Ammonia <=> L-Glutamine. ATP + L-Glutamate + Ammonia <=> ADP + Orthophosphate + L-Glutamine (R00253, EC 6.3.1.2). Catalysed by glutamine synthetase: glnA (SP4011_17820).
2. L-Glutamine <=> Carbamoyl phosphate. 2 ATP + L-Glutamine + HCO3- + H2O <=> 2 ADP + Orthophosphate + L-Glutamate + Carbamoyl phosphate (R00575, EC 6.3.5.5). Catalysed by carbamoyl-phosphate synthase large subunit: carB (SP4011_08910); carbamoyl-phosphate synthase small subunit: carA (SP4011_08900).
3. Carbamoyl phosphate <=> L-Citrulline. Reaction R01398.
4. L-Citrulline <=> N-(L-Arginino)succinate. ATP + L-Citrulline + L-Aspartate <=> AMP + Diphosphate + N-(L-Arginino)succinate (R01954, EC 6.3.4.5). Catalysed by argininosuccinate synthase: argG (SP4011_20490).
5. N-(L-Arginino)succinate <=> L-Arginine. N-(L-Arginino)succinate <=> Fumarate + L-Arginine (R01086, EC 4.3.2.1). Catalysed by argininosuccinate lyase: argH (SP4011_20480).
6. L-Arginine <=> CO2 + Ammonia. Reaction R13308.

## Trehalose biosynthesis, D-glucose-1P => trehalose (module M00565, partly present)
1. D-Glucose 1-phosphate <=> ADP-glucose. ATP + D-Glucose 1-phosphate <=> Diphosphate + ADP-glucose (R00948, EC 2.7.7.27). Catalysed by glucose-1-phosphate adenylyltransferase: glgD (SP4011_10480), glgC (SP4011_10490).
2. ADP-glucose <=> Amylose. ADP-glucose + Amylose <=> ADP + Amylose (R02421, EC 2.4.1.21). Catalysed by starch synthase: glgA (SP4011_10470).
3. Amylose <=> Starch (R02110, EC 2.4.1.18). Catalysed by 1,4-alpha-glucan branching enzyme: glgB (SP4011_10500).
4. Starch <=> Maltodextrin. Reaction R11261.
5. Maltodextrin <=> 1-alpha-D-[(1->4)-alpha-D-Glucosyl](n-1)-alpha-D-glucopyranoside. Reaction R01824.
6. 1-alpha-D-[(1->4)-alpha-D-Glucosyl](n-1)-alpha-D-glucopyranoside <=> alpha,alpha-Trehalose. Reaction R11256.

## Further reactions
  Acetoacetyl-CoA + Acetyl-CoA <=> (S)-3-Hydroxy-3-methylglutaryl-CoA. (S)-3-Hydroxy-3-methylglutaryl-CoA + CoA <=> Acetyl-CoA + H2O + Acetoacetyl-CoA (R01978, EC 2.3.3.10). Catalysed by hydroxymethylglutaryl-CoA synthase: mvaS (SP4011_04980).
  (S)-3-Hydroxy-3-methylglutaryl-CoA <=> (R)-Mevalonate. (R)-Mevalonate + CoA + 2 NAD+ <=> (S)-3-Hydroxy-3-methylglutaryl-CoA + 2 NADH + 2 H+ (R02081, EC 1.1.1.88). Catalysed by hydroxymethylglutaryl-CoA reductase: mvaA (SP4011_04990).
  Isopentenyl diphosphate <=> Dimethylallyl diphosphate (R01123, EC 5.3.3.2). Catalysed by isopentenyl-diphosphate Delta-isomerase: fni (SP4011_18650).
  Protoporphyrin <=> Heme. Protoporphyrin + Fe2+ <=> Heme + 2 H+ (R00310, EC 4.98.1.1). Catalysed by protoporphyrin/coproporphyrin ferrochelatase: hemH (SP4011_13140).
  Glycine <=> L-Serine. 5,10-Methylenetetrahydrofolate + Glycine + H2O <=> Tetrahydrofolate + L-Serine (R00945, EC 2.1.2.1). Catalysed by glycine hydroxymethyltransferase: glyA (SP4011_13010).
  D-Fructose 6-phosphate <=> D-Mannose 6-phosphate. D-Mannose 6-phosphate <=> D-Fructose 6-phosphate (R00772, EC 5.3.1.8). Catalysed by mannose-6-phosphate isomerase: pmi (SP4011_15760).
  Anthraniloyl-CoA <=> 2-Methylquinolin-4-ol. Anthraniloyl-CoA + 2 Malonyl-CoA <=> 2-Methylquinolin-4-ol + 3 CO2 + 3 CoA (R12049, EC 2.3.1.-). Catalysed by acyl carrier protein: acpP_1 (SP4011_00580), acpP_2 (SP4011_18390).
  Indoleglycerol phosphate <=> Indole. Indoleglycerol phosphate <=> Indole + D-Glyceraldehyde 3-phosphate (R02340, EC 4.2.1.20). Catalysed by tryptophan synthase alpha chain: trpA.
  L-Methionine <=> S-Adenosyl-L-methionine. Orthophosphate + Diphosphate + S-Adenosyl-L-methionine <=> ATP + L-Methionine + H2O (R00177, EC 2.5.1.6). Catalysed by S-adenosylmethionine synthetase: metK (SP4011_15530).
  (R)-5-Phosphomevalonate <=> (R)-5-Diphosphomevalonate. ATP + (R)-5-Phosphomevalonate <=> ADP + (R)-5-Diphosphomevalonate (R03245, EC 2.7.4.2). Catalysed by phosphomevalonate kinase: mvaK2 (SP4011_18660).
  Prephenate <=> Phenylpyruvate. Prephenate <=> Phenylpyruvate + H2O + CO2 (R01373, EC 4.2.1.51). Catalysed by prephenate dehydratase: pheA (SP4011_08360).
  L-Arogenate <=> L-Phenylalanine. L-Arogenate <=> L-Phenylalanine + H2O + CO2 (R00691, EC 4.2.1.51). Catalysed by prephenate dehydratase: pheA.
  trans,trans-Farnesyl diphosphate <=> di-trans,poly-cis-Undecaprenyl diphosphate. trans,trans-Farnesyl diphosphate + 8 Isopentenyl diphosphate <=> di-trans,poly-cis-Undecaprenyl diphosphate + 8 Diphosphate (R06447, EC 2.5.1.31). Catalysed by undecaprenyl diphosphate synthase: uppS (SP4011_19420).
  Acyl-carrier protein + Malonyl-CoA <=> Malonyl-[acyl-carrier protein]. Malonyl-CoA + Acyl-carrier protein <=> CoA + Malonyl-[acyl-carrier protein] (R01626, EC 2.3.1.39). Catalysed by [acyl-carrier-protein] S-malonyltransferase: fabD (SP4011_18370).
  Acetyl-CoA <=> Malonyl-CoA. ATP + Acetyl-CoA + HCO3- <=> ADP + Orthophosphate + Malonyl-CoA (R00742, EC 6.4.1.2). Catalysed by acetyl-CoA carboxylase carboxyl transferase subunit beta: accD (SP4011_18310); acetyl-CoA carboxylase biotin carboxyl carrier protein: accB (SP4011_18340).
  Malonyl-CoA <=> Dodecanoyl-[acyl-carrier protein]. Malonyl-CoA + Acetyl-CoA <=> Dodecanoyl-[acyl-carrier protein] (R11671). Catalysed by 3-oxoacyl-[acyl-carrier protein] reductase: fabG_1 (SP4011_15190), fabG_2 (SP4011_18360); [acyl-carrier-protein] S-malonyltransferase: fabD.
  Phosphoenolpyruvate + Glycerone <=> Pyruvate + Glycerone phosphate (R01012, EC 2.7.1.121). Catalysed by phosphoenolpyruvate---glycerone phosphotransferase subunit DhaK: SP4011_10180.
  Pyruvate <=> Phosphoenolpyruvate. ATP + Pyruvate <=> ADP + Phosphoenolpyruvate (R00200, EC 2.7.1.40). Catalysed by pyruvate kinase: pykF (SP4011_14100).
  Dimethylallyl diphosphate <=> tRNA containing 6-isopentenyladenosine. Dimethylallyl diphosphate + tRNA adenine <=> Diphosphate + tRNA containing 6-isopentenyladenosine (R01122, EC 2.5.1.75). Catalysed by tRNA dimethylallyltransferase: miaA (SP4011_16160).
  (S)-2-Acetolactate <=> (R)-Acetoin. (S)-2-Acetolactate <=> (R)-Acetoin + CO2 (R02948, EC 4.1.1.5). Catalysed by acetolactate decarboxylase: aldB (SP4011_08110).
  L-Valine <=> 3-Methyl-2-oxobutanoic acid. L-Valine + Pyruvate <=> 3-Methyl-2-oxobutanoic acid + L-Alanine (R01215, EC 2.6.1.66). Catalysed by alanine-synthesizing transaminase: aspC2 (SP4011_02730).
  L-Glutamate <=> L-Glutamyl 5-phosphate. ATP + L-Glutamate <=> ADP + L-Glutamyl 5-phosphate (R00239, EC 2.7.2.11). Catalysed by glutamate 5-kinase: proB (SP4011_13780).
  3-Phospho-D-glycerate <=> 3-Phospho-D-glyceroyl phosphate. ATP + 3-Phospho-D-glycerate <=> ADP + 3-Phospho-D-glyceroyl phosphate (R01512, EC 2.7.2.3). Catalysed by phosphoglycerate kinase: pgk (SP4011_17850).
  L-Serine <=> Pyruvate. L-Serine <=> Pyruvate + Ammonia (R00220, EC 4.3.1.17, 4.3.1.19). Catalysed by L-serine dehydratase: sdaB (SP4011_20570), sdaA (SP4011_20580); threonine dehydratase: ilvA (SP4011_18120).
  2-(2'-Methylthio)ethylmalic acid <=> 3-(2'-Methylthio)ethylmalic acid (R08620, EC 4.2.1.170). Catalysed by 3-isopropylmalate/(R)-2-methylmalate dehydratase large subunit: leuC.
  2-Oxo-5-methylthiopentanoic acid <=> Homomethionine. 2-Oxo-5-methylthiopentanoic acid + L-Amino acid <=> Homomethionine + 2-Oxo acid (R08622, EC 2.6.1.-). Catalysed by branched-chain amino acid aminotransferase: ilvE.
  L-Homocysteine <=> L-Methionine. 5-Methyltetrahydropteroyltri-L-glutamate + L-Homocysteine <=> Tetrahydropteroyltri-L-glutamate + L-Methionine (R04405, EC 2.1.1.14). Catalysed by 5-methyltetrahydropteroyltriglutamate--homocysteine methyltransferase: metE (SP4011_16880).
  D-Glycerate <=> 2-Phospho-D-glycerate. D-Glycerate + ATP <=> 2-Phospho-D-glycerate + ADP (R08572, EC 2.7.1.165). Catalysed by glycerate 2-kinase: glxK (SP4011_10440).
  2-Phospho-D-glycerate <=> Phosphoenolpyruvate. 2-Phospho-D-glycerate <=> Phosphoenolpyruvate + H2O (R00658, EC 4.2.1.11). Catalysed by enolase 1/2/3: eno (SP4011_10420).
  2-Phospho-D-glycerate <=> 3-Phospho-D-glycerate (R01518, EC 5.4.2.11). Catalysed by 2,3-bisphosphoglycerate-dependent phosphoglycerate mutase: gpmA_1 (SP4011_05690).
  Ammonia <=> L-Glutamine. L-Glutamine + H2O <=> L-Glutamate + Ammonia (R00256, EC 6.3.5.5). Catalysed by carbamoyl-phosphate synthase large subunit: carB; carbamoyl-phosphate synthase small subunit: carA.
  L-Proline <=> (S)-1-Pyrroline-5-carboxylate. L-Proline + NAD+ <=> (S)-1-Pyrroline-5-carboxylate + NADH + H+ (R01248, EC 1.5.1.2). Catalysed by pyrroline-5-carboxylate reductase: proC (SP4011_13760).
  L-Proline <=> (S)-1-Pyrroline-5-carboxylate. L-Proline + NADP+ <=> (S)-1-Pyrroline-5-carboxylate + NADPH + H+ (R01251, EC 1.5.1.2). Catalysed by pyrroline-5-carboxylate reductase: proC.
  ATP + Glycerol <=> ADP + sn-Glycerol 3-phosphate (R00847, EC 2.7.1.30). Catalysed by glycerol kinase: glpK (SP4011_21540).
  Phosphatidate <=> CDP-diacylglycerol. CTP + Phosphatidate <=> Diphosphate + CDP-diacylglycerol (R01799, EC 2.7.7.41). Catalysed by phosphatidate cytidylyltransferase: cdsA (SP4011_19410).
  Phosphatidate <=> 1-Acyl-sn-glycerol 3-phosphate. Phosphatidate + CoA <=> 1-Acyl-sn-glycerol 3-phosphate + Acyl-CoA (R02241, EC 2.3.1.51). Catalysed by 1-acyl-sn-glycerol-3-phosphate acyltransferase: SP4011_06190.
  ADP <=> ATP. ATP + NDP <=> ADP + Nucleoside triphosphate (R00331, EC 2.7.4.6). Catalysed by nucleoside-diphosphate kinase: ndk (SP4011_03050).
  L-Glutamate 5-semialdehyde <=> L-Glutamyl 5-phosphate. L-Glutamate 5-semialdehyde + Orthophosphate + NADP+ <=> L-Glutamyl 5-phosphate + NADPH + H+ (R03313, EC 1.2.1.41). Catalysed by glutamate-5-semialdehyde dehydrogenase: proA (SP4011_13770).
  S-Adenosylmethioninamine + Putrescine <=> Spermidine. S-Adenosylmethioninamine + Putrescine <=> 5'-Methylthioadenosine + Spermidine (R01920, EC 2.5.1.16). Catalysed by spermidine synthase: speE (SP4011_13930).
  sn-Glycerol 3-phosphate <=> Glycerone phosphate. sn-Glycerol 3-phosphate + NAD+ <=> Glycerone phosphate + NADH + H+ (R00842, EC 1.1.1.94). Catalysed by glycerol-3-phosphate dehydrogenase (NAD(P)+): gpdA (SP4011_01860).
  sn-Glycerol 3-phosphate <=> Glycerone phosphate. sn-Glycerol 3-phosphate + NADP+ <=> Glycerone phosphate + NADPH + H+ (R00844, EC 1.1.1.94). Catalysed by glycerol-3-phosphate dehydrogenase (NAD(P)+): gpdA.
  sn-Glycerol 3-phosphate <=> Glycerone phosphate. sn-Glycerol 3-phosphate + Oxygen <=> Glycerone phosphate + Hydrogen peroxide (R00846, EC 1.1.3.21). Catalysed by alpha-glycerophosphate oxidase: glpD (SP4011_21530).
  sn-Glycerol 3-phosphate <=> 1-Acyl-sn-glycerol 3-phosphate. Acyl phosphate + sn-Glycerol 3-phosphate <=> 1-Acyl-sn-glycerol 3-phosphate + Orthophosphate (R12241, EC 2.3.1.275). Catalysed by acyl phosphate:glycerol-3-phosphate acyltransferase: plsY (SP4011_14590).
  D-Ribulose 5-phosphate <=> D-Xylulose 5-phosphate (R01529, EC 5.1.3.1). Catalysed by ribulose-phosphate 3-epimerase: rpe (SP4011_02820).
  D-Fructose 6-phosphate <=> D-Fructose 1,6-bisphosphate. ATP + D-Fructose 6-phosphate <=> ADP + D-Fructose 1,6-bisphosphate (R00756, EC 2.7.1.11). Catalysed by 6-phosphofructokinase 1: pfkA (SP4011_14110).
  D-Fructose 1,6-bisphosphate <=> Glycerone phosphate + D-Glyceraldehyde 3-phosphate (R01068, EC 4.1.2.13). Catalysed by fructose-bisphosphate aldolase, class II: fba (SP4011_16710).
  D-Glyceraldehyde 3-phosphate <=> Glycerone phosphate (R01015, EC 5.3.1.1). Catalysed by triosephosphate isomerase (TIM): tpiA (SP4011_06480).
  D-Glyceraldehyde 3-phosphate <=> 3-Phospho-D-glyceroyl phosphate. D-Glyceraldehyde 3-phosphate + Orthophosphate + NAD+ <=> 3-Phospho-D-glyceroyl phosphate + NADH + H+ (R01061, EC 1.2.1.12). Catalysed by glyceraldehyde 3-phosphate dehydrogenase (phosphorylating): gapA (SP4011_02540).
  D-Glyceraldehyde 3-phosphate + D-Fructose 6-phosphate <=> D-Erythrose 4-phosphate + D-Xylulose 5-phosphate. D-Fructose 6-phosphate + D-Glyceraldehyde 3-phosphate <=> D-Erythrose 4-phosphate + D-Xylulose 5-phosphate (R01067, EC 2.2.1.1). Catalysed by transketolase: tktN (SP4011_01470), SP4011_01480.
  D-Glyceraldehyde 3-phosphate + Sedoheptulose 7-phosphate <=> D-Xylulose 5-phosphate + D-Ribose 5-phosphate. Sedoheptulose 7-phosphate + D-Glyceraldehyde 3-phosphate <=> D-Ribose 5-phosphate + D-Xylulose 5-phosphate (R01641, EC 2.2.1.1). Catalysed by transketolase: tktN, SP4011_01480.
  D-Ribose 5-phosphate <=> 5-Phospho-alpha-D-ribose 1-diphosphate. ATP + D-Ribose 5-phosphate <=> AMP + 5-Phospho-alpha-D-ribose 1-diphosphate (R01049, EC 2.7.6.1). Catalysed by ribose-phosphate pyrophosphokinase: prsA_1 (SP4011_00470), prs2 (SP4011_12150).
  D-Ribose 5-phosphate <=> D-Ribulose 5-phosphate (R01056, EC 5.3.1.6). Catalysed by ribose 5-phosphate isomerase A: rpiA (SP4011_14790).
  Indole <=> L-Tryptophan. L-Serine + Indole <=> L-Tryptophan + H2O (R00674, EC 4.2.1.20). Catalysed by tryptophan synthase alpha chain: trpA.
  L-Arginine <=> Agmatine. L-Arginine <=> Agmatine + CO2 (R00566, EC 4.1.1.19). Catalysed by arginine decarboxylase: cad (SP4011_13940).
  Agmatine <=> N-Carbamoylputrescine. Agmatine + H2O <=> N-Carbamoylputrescine + Ammonia (R01416, EC 3.5.3.12). Catalysed by agmatine deiminase: aguA (SP4011_13900).
  N1-[(S)-3-amino-3-carboxypropyl]agmatine <=> N1-(3-Aminopropyl)agmatine. N1-[(S)-3-amino-3-carboxypropyl]agmatine <=> N1-(3-Aminopropyl)agmatine + CO2 (R13284, EC 4.1.1.127). Catalysed by carboxyaminopropylagmatine decarboxylase: nspC (SP4011_13910).
  Prephenate <=> 3-(4-Hydroxyphenyl)pyruvate. Prephenate + NAD+ <=> 3-(4-Hydroxyphenyl)pyruvate + CO2 + NADH + H+ (R01728, EC 1.3.1.12). Catalysed by prephenate dehydrogenase: tyrA (SP4011_08320).
  D-Glucose 1-phosphate <=> alpha-D-Glucose 6-phosphate (R00959, EC 5.4.2.2). Catalysed by phosphoglucomutase: pgmA (SP4011_07270).
  alpha-D-Glucose 6-phosphate <=> beta-D-Glucose 6-phosphate (R02739, EC 5.3.1.9). Catalysed by glucose-6-phosphate isomerase: gpi (SP4011_01940).
  beta-D-Glucose 6-phosphate <=> D-Glucono-1,5-lactone 6-phosphate. beta-D-Glucose 6-phosphate + NADP+ <=> D-Glucono-1,5-lactone 6-phosphate + NADPH + H+ (R02736, EC 1.1.1.363, 1.1.1.49). Catalysed by glucose-6-phosphate 1-dehydrogenase: zwf (SP4011_09450).
  6-Phospho-D-gluconate <=> D-Ribulose 5-phosphate. 6-Phospho-D-gluconate + NADP+ <=> D-Ribulose 5-phosphate + CO2 + NADPH + H+ (R01528, EC 1.1.1.44). Catalysed by 6-phosphogluconate dehydrogenase: gnd (SP4011_18720).
  6-Phospho-D-gluconate <=> D-Ribulose 5-phosphate. 6-Phospho-D-gluconate + NAD+ <=> D-Ribulose 5-phosphate + CO2 + NADH + H+ (R10221, EC 1.1.1.343). Catalysed by 6-phosphogluconate dehydrogenase: gnd.
  beta-D-Glucose 6-phosphate <=> D-Glucono-1,5-lactone 6-phosphate. beta-D-Glucose 6-phosphate + NAD+ <=> D-Glucono-1,5-lactone 6-phosphate + NADH + H+ (R10907, EC 1.1.1.363). Catalysed by glucose-6-phosphate 1-dehydrogenase: zwf.
  alpha-D-Glucose 6-phosphate <=> beta-D-Fructose 6-phosphate (R02740, EC 5.3.1.9). Catalysed by glucose-6-phosphate isomerase: gpi.
  alpha-D-Glucose 6-phosphate <=> D-Fructose 6-phosphate (R13199, EC 5.3.1.9). Catalysed by glucose-6-phosphate isomerase: gpi.
  D-Glucose 1-phosphate <=> D-Glucose 6-phosphate (R08639, EC 5.4.2.2). Catalysed by phosphoglucomutase: pgmA.
  D-Glucose 6-phosphate <=> D-Glucose. ATP + D-Glucose <=> ADP + D-Glucose 6-phosphate (R00299, EC 2.7.1.2). Catalysed by glucokinase: glk_2 (SP4011_16190).
  D-Glucose 6-phosphate <=> D-Fructose 6-phosphate (R00771, EC 5.3.1.9). Catalysed by glucose-6-phosphate isomerase: gpi.
  Starch <=> D-Glucose 1-phosphate. Starch + Orthophosphate <=> Amylose + D-Glucose 1-phosphate (R02111, EC 2.4.1.1). Catalysed by glycogen phosphorylase: malP (SP4011_01720); 4-alpha-glucanotransferase: malM (SP4011_01710); pullulanase: pulI (SP4011_10510).
  Starch <=> Maltose + Dextrin. Starch <=> Dextrin + Maltose (R02112, EC 3.2.1.1). Catalysed by alpha-amylase: SP4011_08220.
  Maltodextrin <=> Maltose. Maltodextrin + H2O <=> Maltose (R11262, EC 3.2.1.1). Catalysed by alpha-amylase: SP4011_08220.
  L-Homoserine <=> O-Succinyl-L-homoserine. Succinyl-CoA + L-Homoserine <=> CoA + O-Succinyl-L-homoserine (R01777, EC 2.3.1.46). Catalysed by homoserine O-succinyltransferase/O-acetyltransferase: metA (SP4011_06460).
  O-Succinyl-L-homoserine <=> Succinate + L-Cystathionine. O-Succinyl-L-homoserine + L-Cysteine <=> L-Cystathionine + Succinate (R03260, EC 2.5.1.48). Catalysed by cystathionine gamma-synthase: metB (SP4011_07000).
  L-Threonine <=> 2-Oxobutanoate. L-Threonine <=> 2-Oxobutanoate + Ammonia (R00996, EC 4.3.1.19). Catalysed by threonine dehydratase: ilvA.
  Fe-coproporphyrin III <=> Coproporphyrin III. Fe-coproporphyrin III + 2 H+ <=> Coproporphyrin III + Fe2+ (R11329, EC 4.99.1.9). Catalysed by protoporphyrin/coproporphyrin ferrochelatase: hemH.
  Aminofructose 6-phosphate <=> Iminoerythrose 4-phosphate. Aminofructose 6-phosphate + D-Ribose 5-phosphate <=> Iminoerythrose 4-phosphate + Sedoheptulose 7-phosphate (R06590, EC 2.2.1.1). Catalysed by transketolase: tktN, SP4011_01480.
  AMP <=> ADP. ATP + AMP <=> 2 ADP (R00127, EC 2.7.4.3). Catalysed by adenylate kinase: adk (SP4011_19620).
  IMP <=> 1-(5'-Phosphoribosyl)-5-formamido-4-imidazolecarboxamide. IMP + H2O <=> 1-(5'-Phosphoribosyl)-5-formamido-4-imidazolecarboxamide (R01127, EC 3.5.4.10). Catalysed by phosphoribosylaminoimidazolecarboxamide formyltransferase / IMP cyclohydrolase: purH (SP4011_00810).
  IMP <=> Xanthosine 5'-phosphate. IMP + NAD+ + H2O <=> Xanthosine 5'-phosphate + NADH + H+ (R01130, EC 1.1.1.205). Catalysed by IMP dehydrogenase: guaB (SP4011_21910).
  Xanthosine 5'-phosphate <=> Xanthine. Xanthosine 5'-phosphate + Diphosphate <=> Xanthine + 5-Phospho-alpha-D-ribose 1-diphosphate (R02142, EC 2.4.2.22, 2.4.2.8). Catalysed by hypoxanthine phosphoribosyltransferase: hgt (SP4011_00320); xanthine phosphoribosyltransferase: xpt (SP4011_03990).
  Xanthosine <=> Xanthine. Xanthosine + Orthophosphate <=> Xanthine + alpha-D-Ribose 1-phosphate (R02297, EC 2.4.2.1). Catalysed by purine-nucleoside phosphorylase: pnp_1 (SP4011_14760); purine-nucleoside phosphorylase: deoD (SP4011_14730).
  L-Asparagine <=> L-Aspartate. ATP + L-Aspartate + Ammonia <=> AMP + Diphosphate + L-Asparagine (R00483, EC 6.3.1.1). Catalysed by aspartate--ammonia ligase: asnA (SP4011_02930).
  L-Asparagine <=> L-Aspartate. L-Asparagine + H2O <=> L-Aspartate + Ammonia (R00485, EC 3.5.1.1). Catalysed by L-asparaginase: ansB (SP4011_02700).
  (S)-Lactate <=> Pyruvate. (S)-Lactate + NAD+ <=> Pyruvate + NADH + H+ (R00703, EC 1.1.1.27). Catalysed by L-lactate dehydrogenase: ldh (SP4011_09750).
  Ethanol <=> Acetaldehyde. Ethanol + NAD+ <=> Acetaldehyde + NADH + H+ (R00754, EC 1.1.1.1). Catalysed by acetaldehyde dehydrogenase / alcohol dehydrogenase: adhE (SP4011_02490); alcohol dehydrogenase, propanol-preferring: adhP (SP4011_19200).
  5-Phosphoribosylamine <=> 5-Phospho-alpha-D-ribose 1-diphosphate. 5-Phosphoribosylamine + Diphosphate + L-Glutamate <=> L-Glutamine + 5-Phospho-alpha-D-ribose 1-diphosphate + H2O (R01072, EC 2.4.2.14). Catalysed by amidophosphoribosyltransferase: purF (SP4011_00750).
  L-Leucine <=> 4-Methyl-2-oxopentanoate. L-Leucine + 2-Oxoglutarate <=> 4-Methyl-2-oxopentanoate + L-Glutamate (R01090, EC 2.6.1.42). Catalysed by branched-chain amino acid aminotransferase: ilvE.
  alpha-D-Glucose <=> beta-D-Glucose (R01602, EC 5.1.3.3). Catalysed by aldose 1-epimerase: galM (SP4011_00950).
  beta-D-Glucose <=> beta-D-Glucose 6-phosphate. ATP + beta-D-Glucose <=> ADP + beta-D-Glucose 6-phosphate (R01600, EC 2.7.1.2). Catalysed by glucokinase: glk_2.
  Apo-[acyl-carrier protein] <=> Acyl-carrier protein. CoA + Apo-[acyl-carrier protein] <=> Adenosine 3',5'-bisphosphate + Acyl-carrier protein (R01625, EC 2.7.8.7). Catalysed by holo-[acyl-carrier protein] synthase: acpS (SP4011_05290).
  alpha-D-Glucose <=> alpha-D-Glucose 6-phosphate. ATP + alpha-D-Glucose <=> ADP + alpha-D-Glucose 6-phosphate (R01786, EC 2.7.1.2). Catalysed by glucokinase: glk_2.
  N6-Acetyl-LL-2,6-diaminoheptanedioate <=> LL-2,6-Diaminoheptanedioate. N6-Acetyl-LL-2,6-diaminoheptanedioate + H2O <=> Acetate + LL-2,6-Diaminoheptanedioate (R02733, EC 3.5.1.47). Catalysed by N-acetyldiaminopimelate deacetylase: hipO (SP4011_01820).
  5-Phosphoribosylamine <=> 5'-Phosphoribosylglycinamide. ATP + 5-Phosphoribosylamine + Glycine <=> ADP + Orthophosphate + 5'-Phosphoribosylglycinamide (R04144, EC 6.3.4.13). Catalysed by phosphoribosylamine---glycine ligase: purD (SP4011_00820).
  5'-Phosphoribosylglycinamide <=> 5'-Phosphoribosyl-N-formylglycinamide. 10-Formyltetrahydrofolate + 5'-Phosphoribosylglycinamide <=> Tetrahydrofolate + 5'-Phosphoribosyl-N-formylglycinamide (R04325, EC 2.1.2.2). Catalysed by phosphoribosylglycinamide formyltransferase 1: purN (SP4011_00770).
  5'-Phosphoribosyl-N-formylglycinamide <=> 2-(Formamido)-N1-(5'-phosphoribosyl)acetamidine. ATP + 5'-Phosphoribosyl-N-formylglycinamide + L-Glutamine + H2O <=> ADP + Orthophosphate + 2-(Formamido)-N1-(5'-phosphoribosyl)acetamidine + L-Glutamate (R04463, EC 6.3.5.3). Catalysed by phosphoribosylformylglycinamidine synthase: purL (SP4011_00740).
  2-(Formamido)-N1-(5'-phosphoribosyl)acetamidine <=> Aminoimidazole ribotide. ATP + 2-(Formamido)-N1-(5'-phosphoribosyl)acetamidine <=> ADP + Orthophosphate + Aminoimidazole ribotide (R04208, EC 6.3.3.1). Catalysed by phosphoribosylformylglycinamidine cyclo-ligase: purM (SP4011_00760).
  Aminoimidazole ribotide <=> 5-Carboxyamino-1-(5-phospho-D-ribosyl)imidazole. ATP + Aminoimidazole ribotide + HCO3- <=> ADP + Orthophosphate + 5-Carboxyamino-1-(5-phospho-D-ribosyl)imidazole (R07404, EC 6.3.4.18). Catalysed by 5-(carboxyamino)imidazole ribonucleotide synthase: purK (SP4011_00840).
  5-Carboxyamino-1-(5-phospho-D-ribosyl)imidazole <=> 1-(5-Phospho-D-ribosyl)-5-amino-4-imidazolecarboxylate (R07405, EC 5.4.99.18). Catalysed by 5-(carboxyamino)imidazole ribonucleotide mutase: purE (SP4011_00830).
  1-(5-Phospho-D-ribosyl)-5-amino-4-imidazolecarboxylate <=> 1-(5'-Phosphoribosyl)-5-amino-4-(N-succinocarboxamide)-imidazole. ATP + 1-(5-Phospho-D-ribosyl)-5-amino-4-imidazolecarboxylate + L-Aspartate <=> ADP + Orthophosphate + 1-(5'-Phosphoribosyl)-5-amino-4-(N-succinocarboxamide)-imidazole (R04591, EC 6.3.2.6). Catalysed by phosphoribosylaminoimidazole-succinocarboxamide synthase: purC (SP4011_00730).
  1-(5'-Phosphoribosyl)-5-amino-4-(N-succinocarboxamide)-imidazole <=> 1-(5'-Phosphoribosyl)-5-amino-4-imidazolecarboxamide. 1-(5'-Phosphoribosyl)-5-amino-4-(N-succinocarboxamide)-imidazole <=> Fumarate + 1-(5'-Phosphoribosyl)-5-amino-4-imidazolecarboxamide (R04559, EC 4.3.2.2). Catalysed by adenylosuccinate lyase: purB (SP4011_00870).
  1-(5'-Phosphoribosyl)-5-amino-4-imidazolecarboxamide <=> 1-(5'-Phosphoribosyl)-5-formamido-4-imidazolecarboxamide. 10-Formyltetrahydrofolate + 1-(5'-Phosphoribosyl)-5-amino-4-imidazolecarboxamide <=> Tetrahydrofolate + 1-(5'-Phosphoribosyl)-5-formamido-4-imidazolecarboxamide (R04560, EC 2.1.2.3). Catalysed by phosphoribosylaminoimidazolecarboxamide formyltransferase / IMP cyclohydrolase: purH.
  N6-Acetyl-LL-2,6-diaminoheptanedioate <=> N-Acetyl-L-2-amino-6-oxopimelate. N6-Acetyl-LL-2,6-diaminoheptanedioate + 2-Oxoglutarate <=> N-Acetyl-L-2-amino-6-oxopimelate + L-Glutamate (R04467, EC 2.6.1.-). Catalysed by aminotransferase: aspC (SP4011_00550).
  Links Sinigrin and Sinigrin-6-phosphate. Sinigrin + Protein N(pi)-phospho-L-histidine <=> Sinigrin-6-phosphate + Protein histidine (R13791, EC 2.7.1.-). Catalysed by beta-glucoside PTS system EIICBA component: PTS-EII_4 (SP4011_16960).
  UDP-glucose <=> D-Glucose 1-phosphate. UTP + D-Glucose 1-phosphate <=> Diphosphate + UDP-glucose (R00289, EC 2.7.7.9). Catalysed by UTP--glucose-1-phosphate uridylyltransferase: galU (SP4011_01850).
  Sucrose <=> D-Fructose. Sucrose + H2O <=> D-Fructose + D-Glucose (R00801, EC 3.2.1.26). Catalysed by beta-fructofuranosidase: sacA (SP4011_04480).
  Sinigrin-6-phosphate + H2O <=> Allyl isothiocyanate + Sulfate + D-Glucose 6-phosphate (R13792, EC 3.2.1.86). Catalysed by 6-phospho-beta-glucosidase: bglH (SP4011_16950), bglA (SP4011_19380).

## Other genes on the map
  plsX (SP4011_00570): phosphate acyltransferase [K03621; EC 2.3.1.274]
  but (SP4011_13890): N-carbamoylputrescine amidase [K12251; EC 3.5.1.53]

## Modules complete in this genome
  Valine/isoleucine biosynthesis, pyruvate => valine / 2-oxobutanoate => isoleucine (M00019)
  Cysteine biosynthesis, serine => cysteine (M00021)
  Tryptophan biosynthesis, chorismate => tryptophan (M00023)
  C10-C20 isoprenoid biosynthesis, bacteria (M00364)
  Leucine biosynthesis, 2-oxoisovalerate => 2-oxoisocaproate (M00432)
